A KEGG organism pathway
Organism: Bacillus cereus B4264 (Prokaryotes > Bacteria > Bacilli > Bacillus)
Genes are placed on KEGG's reference pathway by orthology. The organism may not use every step.

Reaction sequence 1:
(1) L-Aspartate => 4-Phospho-L-aspartate. ATP + L-Aspartate <=> ADP + 4-Phospho-L-aspartate (R00480, EC 2.7.2.4). Catalysed by aspartate kinase: dapG1 (BCB4264_A1821), dapG2 (BCB4264_A3898).
(2) 4-Phospho-L-aspartate => L-Aspartate 4-semialdehyde. L-Aspartate 4-semialdehyde + Orthophosphate + NADP+ <=> 4-Phospho-L-aspartate + NADPH + H+ (R02291, EC 1.2.1.11). Catalysed by aspartate-semialdehyde dehydrogenase: asd (BCB4264_A2392), asd2 (BCB4264_A3899).
(3) L-Aspartate 4-semialdehyde <=> L-Homoserine. L-Homoserine + NAD+ <=> L-Aspartate 4-semialdehyde + NADH + H+ (R01773, EC 1.1.1.3). Catalysed by homoserine dehydrogenase: hom1 (BCB4264_A1970), BCB4264_A2580, hom2 (BCB4264_A5527). Alternatively: L-Homoserine + NADP+ <=> L-Aspartate 4-semialdehyde + NADPH + H+ (R01775, EC 1.1.1.3). Catalysed by homoserine dehydrogenase: hom1, BCB4264_A2580, hom2.
(4) L-Homoserine => O-Phospho-L-homoserine. ATP + L-Homoserine <=> ADP + O-Phospho-L-homoserine (R01771, EC 2.7.1.39). Catalysed by homoserine kinase: thrB (BCB4264_A1972).
(5) O-Phospho-L-homoserine => L-Threonine. O-Phospho-L-homoserine + H2O <=> L-Threonine + Orthophosphate (R01466, EC 4.2.3.1). Catalysed by threonine synthase: thrC (BCB4264_A1971).

Reaction sequence 2:
(1) Glycine + Lipoylprotein <=> [Protein]-S8-aminomethyldihydrolipoyllysine + CO2 (R03425, EC 1.4.4.2). Catalysed by glycine cleavage system P protein (glycine dehydrogenase) subunit 1: yqhJ (BCB4264_A4338); glycine cleavage system P protein (glycine dehydrogenase) subunit 2: yqhK (BCB4264_A4337).
(2) [Protein]-S8-aminomethyldihydrolipoyllysine + Tetrahydrofolate <=> Dihydrolipoylprotein + 5,10-Methylenetetrahydrofolate + Ammonia (R04125, EC 2.1.2.10). Catalysed by glycine cleavage system T protein (aminomethyltransferase): gcvT (BCB4264_A4339).
(3) Dihydrolipoylprotein => Lipoylprotein. Dihydrolipoylprotein + NAD+ <=> Lipoylprotein + NADH + H+ (R03815, EC 1.8.1.4). Catalysed by dihydrolipoyl dehydrogenase: acoL (BCB4264_A2782), bfmbC (BCB4264_A4273), pdhD (BCB4264_A4072).
(4) From the substrate of step 2: Glycine + Tetrahydrofolate => Ammonia + 5,10-Methylenetetrahydrofolate. Glycine + Tetrahydrofolate + NAD+ <=> 5,10-Methylenetetrahydrofolate + Ammonia + CO2 + NADH + H+ (R01221, EC 1.4.1.27). Catalysed by glycine cleavage system P protein (glycine dehydrogenase) subunit 1: yqhJ; glycine cleavage system P protein (glycine dehydrogenase) subunit 2: yqhK; dihydrolipoyl dehydrogenase: acoL, bfmbC, pdhD; glycine cleavage system T protein (aminomethyltransferase): gcvT; glycine cleavage system H protein: gcvH (BCB4264_A5135).

Reaction sequence 3 (genes listed for only part of it):
(1) 3-Phospho-D-glycerate <=> 3-Phosphonooxypyruvate. 3-Phospho-D-glycerate + NAD+ <=> 3-Phosphonooxypyruvate + NADH + H+ (R01513, EC 1.1.1.95). Catalysed by D-3-phosphoglycerate dehydrogenase / 2-oxoglutarate reductase: BCB4264_A3260.
(2) 3-Phosphonooxypyruvate <=> O-Phospho-L-serine. O-Phospho-L-serine + 2-Oxoglutarate <=> 3-Phosphonooxypyruvate + L-Glutamate (R04173, EC 2.6.1.52). Catalysed by phosphoserine aminotransferase: serC (BCB4264_A3261).
(3) O-Phospho-L-serine => L-Serine. Reaction R00582. No gene is listed for this step.

Further reactions:
* Glycine <=> L-Serine. 5,10-Methylenetetrahydrofolate + Glycine + H2O <=> Tetrahydrofolate + L-Serine (R00945, EC 2.1.2.1). Catalysed by glycine hydroxymethyltransferase: glyA (BCB4264_A5438).
* L-Serine => Pyruvate. L-Serine <=> Pyruvate + Ammonia (R00220, EC 4.3.1.17, 4.3.1.19). Catalysed by L-serine dehydratase: sdaAB1 (BCB4264_A2482), sdaAA1 (BCB4264_A2483), sdaAA2 (BCB4264_A4247), sdaAB2 (BCB4264_A4248); threonine dehydratase: ilvA (BCB4264_A1855), tdcB (BCB4264_A2424).
* L-Cystathionine <=> L-Cysteine. L-Cystathionine + H2O <=> L-Cysteine + Ammonia + 2-Oxobutanoate (R01001, EC 4.4.1.1). Catalysed by cystathionine gamma-lyase / homocysteine desulfhydrase: BCB4264_A4491.
* Glycine <=> L-2-Amino-3-oxobutanoic acid. Acetyl-CoA + Glycine <=> CoA + L-2-Amino-3-oxobutanoic acid (R00371, EC 2.3.1.29). Catalysed by glycine C-acetyltransferase: BCB4264_A0657.
* Aminoacetone => Methylglyoxal. Aminoacetone + H2O + Oxygen <=> Methylglyoxal + Ammonia + Hydrogen peroxide (R02529, EC 1.4.3.4). Catalysed by monoamine oxidase: BCB4264_A1928, BCB4264_A2020.
* L-Threonine => 2-Oxobutanoate. L-Threonine <=> 2-Oxobutanoate + Ammonia (R00996, EC 4.3.1.19). Catalysed by threonine dehydratase: ilvA, tdcB.
* L-Serine <=> D-Serine (R00589, EC 5.1.1.10). Catalysed by amino-acid racemase: BCB4264_A4865, BCB4264_A2205.
* D-Serine <=> Pyruvate. D-Serine <=> Pyruvate + Ammonia (R00221, EC 4.3.1.18). Catalysed by D-serine dehydratase: dsdA (BCB4264_A1796).
* L-Serine => Phosphatidylserine. CDP-diacylglycerol + L-Serine <=> CMP + Phosphatidylserine (R01800, EC 2.7.8.8). Catalysed by CDP-diacylglycerol---serine O-phosphatidyltransferase: pssA1 (BCB4264_A1002), pssA2 (BCB4264_A3520), BCB4264_A1469.
* L-Serine => L-Tryptophan. L-Serine + Indoleglycerol phosphate <=> L-Tryptophan + D-Glyceraldehyde 3-phosphate + H2O (R02722, EC 4.2.1.20). Catalysed by tryptophan synthase alpha chain: trpA (BCB4264_A1297); tryptophan synthase beta chain: trpB (BCB4264_A1296).
* D-Glycerate <=> Hydroxypyruvate. D-Glycerate + NAD+ <=> Hydroxypyruvate + NADH + H+ (R01388, EC 1.1.1.81). Catalysed by glyoxylate/hydroxypyruvate/2-ketogluconate reductase: BCB4264_A5035.
* D-Glycerate <=> Hydroxypyruvate. D-Glycerate + NADP+ <=> Hydroxypyruvate + NADPH + H+ (R01392, EC 1.1.1.79, 1.1.1.81). Catalysed by glyoxylate/hydroxypyruvate/2-ketogluconate reductase: BCB4264_A5035.
* D-Glycerate => 2-Phospho-D-glycerate. D-Glycerate + ATP <=> 2-Phospho-D-glycerate + ADP (R08572, EC 2.7.1.165). Catalysed by glycerate 2-kinase: BCB4264_A2192, BCB4264_A0185.
* 2-Phospho-D-glycerate <=> 3-Phospho-D-glycerate (R01518, EC 5.4.2.11, 5.4.2.12). Catalysed by 2,3-bisphosphoglycerate-dependent phosphoglycerate mutase: BCB4264_A1761, gpm (BCB4264_A2442), BCB4264_A2066, BCB4264_A3845, BCB4264_A5114; 2,3-bisphosphoglycerate-independent phosphoglycerate mutase: gpmI (BCB4264_A5250).

This pathway is Glycine, serine and threonine metabolism - Bacillus cereus B4264.
KEGG pathway bcb00260
Class: Metabolism > Amino acid metabolism

Modules complete in this genome:
* Threonine biosynthesis, aspartate => homoserine => threonine (M00018)
* Glycine cleavage system (M00621)
